One subsystem of Published model iAF692, a genome-scale metabolic model of an organism that the file does not name: 2 reactions and 3 genes.
The model file names no subsystems; reactions are grouped by the subsystem or pathway that their identifiers have in BiGG, VMH, KEGG or MetaCyc, so a group may be only a fragment of its pathway.

1. cob(I)yrinic acid a,c-diamide adenosyltransferase, EC 2.5.1.17
   ATP + Cob(I)yrinate a,c diamide + H+ → Adenosyl cobyrinate diamide + Inorganic triphosphate  (cytosol)
   Genes: Mbar_A1365

2. Mg-protoporphyrin IX magnesium-lyase, EC 6.6.1.1
   ATP + H2O + magnesium + Protoporphyrin ⇌ ADP + 3 H+ + Magnesium protoporphyrin + Phosphate  (cytosol)
   Genes: Mbar_A2144 or Mbar_A1776

Genes: Mbar_A1365, Mbar_A2144, Mbar_A1776

Subsystem: Porphyrin and chlorophyll metabolism